Lactobacillus fermentum 3872 (Tjmoutinho/Lactobacillus): genome-scale metabolic model of Limosilactobacillus fermentum 3872
File 1381124.3.xml in the GitHub repository Tjmoutinho/Lactobacillus.

The model has 1044 reactions, 1144 metabolites and 569 genes. Metabolites by compartment: cytosol 1063, extracellular 81.
The model file names no subsystems; reactions are grouped by the subsystem or pathway that their identifiers have in BiGG, VMH, KEGG or MetaCyc, so a group may be only a fragment of its pathway.

Subsystems (reactions, genes):
- Reactions with no subsystem: 282, 231
- Transport: 88, 67
- Exchange and demand reactions: 82, 0
- Purine metabolism: 48, 47
- Pyrimidine metabolism: 42, 48
- Arginine and proline metabolism: 26, 26
- Glycine, serine and threonine metabolism: 19, 30
- Glycolysis / Gluconeogenesis: 18, 35
- Fatty acid biosynthesis: 18, 5
- Porphyrin and chlorophyll metabolism: 16, 2
- Galactose metabolism: 15, 10
- Cysteine and methionine metabolism: 15, 18
- Pentose phosphate pathway: 15, 22
- Fatty acid elongation: 14, 3
- Pantothenate and CoA biosynthesis: 11, 8
- Alanine, aspartate and glutamate metabolism: 11, 13
- Folate biosynthesis: 10, 9
- Histidine metabolism: 10, 11
- Biosynthesis of unsaturated fatty acids: 10, 1
- Ubiquinone and other terpenoid-quinone biosynthesis: 10, 8
- Propanoate metabolism: 9, 12
- Glycerophospholipid metabolism: 9, 8
- One carbon pool by folate: 9, 6
- Terpenoid backbone biosynthesis: 9, 9
- Primary bile acid biosynthesis: 8, 5
- Riboflavin metabolism: 8, 8
- Pentose and glucuronate interconversions: 8, 11
- Thiamine metabolism: 8, 11
- Amino sugar and nucleotide sugar metabolism: 8, 8
- Pyruvate metabolism: 8, 16
- Nicotinate and nicotinamide metabolism: 8, 9
- Peptidoglycan biosynthesis: 7, 5
- Lysine biosynthesis: 7, 4
- Vitamin B6 metabolism: 7, 6
- Naphthalene degradation: 7, 8
- Starch and sucrose metabolism: 6, 4
- Anthocyanin biosynthesis: 6, 1
- Valine, leucine and isoleucine degradation: 6, 4
- Phenylalanine, tyrosine and tryptophan biosynthesis: 5, 4
- Streptomycin biosynthesis: 5, 7
- Phenylalanine metabolism: 4, 5
- Glycerolipid metabolism: 4, 10
- Fructose and mannose metabolism: 4, 4
- Atrazine degradation: 4, 3
- Geraniol degradation: 4, 2
- Retinol metabolism: 4, 8
- Glyoxylate and dicarboxylate metabolism: 4, 4
- Glutathione metabolism: 3, 10
- Citrate cycle (TCA cycle): 3, 2
- alpha-Linolenic acid metabolism: 3, 1
- Taurine and hypotaurine metabolism: 3, 3
- Fatty Acid Degradation: 3, 9
- Butanoate metabolism: 3, 3
- superpathway of chorismate metabolism: 3, 1
- Drug metabolism - cytochrome P450: 3, 7
- Tryptophan metabolism: 3, 2
- D-Glutamine and D-glutamate metabolism: 3, 4
- Benzoate degradation: 2, 3
- Limonene and pinene degradation: 2, 1
- Ascorbate and aldarate metabolism: 2, 3
- Inositol phosphate metabolism: 2, 1
- Steroid biosynthesis: 2, 1
- Ether lipid metabolism: 2, 1
- Polycyclic aromatic hydrocarbon degradation: 2, 1
- Lysine degradation: 2, 1
- Chloroalkane and chloroalkene degradation: 2, 7
- Carbon fixation in photosynthetic organisms: 2, 4
- D-Alanine metabolism: 2, 2
- Carotenoid biosynthesis: 2, 3
- Zeatin biosynthesis: 2, 1
- Drug metabolism - other enzymes: 2, 2
- S-adenosyl-L-methionine cycle I: 1, 1
- Methane metabolism: 1, 2
- superpathway of purines degradation in plants: 1, 1
- homospermidine biosynthesis: 1, 1
- (aminomethyl)phosphonate degradation: 1, 1
- Tropane, piperidine and pyridine alkaloid biosynthesis: 1, 1
- Phosphonate and phosphinate metabolism: 1, 1
- 2-deoxy-D-glucose 6-phosphate degradation: 1, 1
- pyruvate fermentation to opines: 1, 1
- L-proline biosynthesis II (from arginine): 1, 2
- fructan biosynthesis: 1, 2
- glycerol degradation I: 1, 1
- citrate lyase activation: 1, 1
- Clavulanic acid biosynthesis: 1, 2
- Aminobenzoate degradation: 1, 1
- acetyl-CoA fermentation to butanoate II: 1, 1
- Synthesis and degradation of ketone bodies: 1, 1
- 1,3-propanediol biosynthesis (engineered): 1, 1
- Lipoic acid metabolism: 1, 3
- succinoglycan biosynthesis: 1, 1
- Flavone and flavonol biosynthesis: 1, 1
- rubber biosynthesis: 1, 1
- beta-Alanine metabolism: 1, 1
- Nitrogen metabolism: 1, 1
- sophoraflavanone G biosynthesis: 1, 1
- heterolactic fermentation: 1, 1
- ATP biosynthesis: 1, 5
- Lipopolysaccharide biosynthesis: 1, 1
- superpathway of methylglyoxal degradation: 1, 4
- aerobic respiration I (cytochrome c): 1, 2
- dibenzothiophene desulfurization: 1, 1
- Toluene degradation: 1, 1
- Cyanoamino acid metabolism: 1, 1
- Metabolism of xenobiotics by cytochrome P450: 1, 7
- Glycosphingolipid biosynthesis - ganglio series: 1, 1
- L-methionine salvage from L-homocysteine: 1, 1
- L-lysine biosynthesis V: 1, 1
- Sesquiterpenoid and triterpenoid biosynthesis: 1, 1
- Styrene degradation: 1, 1
- C5-Branched dibasic acid metabolism: 1, 1
- Tyrosine metabolism: 1, 7
- sedoheptulose bisphosphate bypass: 1, 2
- Polyketide sugar unit biosynthesis: 1, 1
- pentose phosphate pathway (oxidative branch) I: 1, 1
- 2'-deoxymugineic acid phytosiderophore biosynthesis: 1, 1
- Sulfur metabolism: 1, 0
- L-isoleucine degradation I: 1, 0
- enterobacterial common antigen biosynthesis: 1, 0
- poly(ribitol phosphate) wall teichoic acid biosynthesis I (B. subtilis): 1, 0
- L-leucine degradation I: 1, 0

Biomass reaction GramPositiveBiomass auto biomass: 41.2914 ATP + 0.00793966 NAD + 0.00793966 NADP + 0.00793966 CoA + 0.00793966 FAD + 0.00793966 Pyridoxal phosphate + 0.00793966 S-Adenosyl-L-methionine + 0.261005 L-Glutamate + 0.00793966 Heme + 0.00793966 Mn2+ + 0.409331 Glycine + 0.00793966 Zn2+ + 0.267561 L-Alanine + 0.0424026 GTP + 0.323695 L-Lysine + 0.148326 L-Aspartate + 0.00793966 GSH + 0.00793966 Sulfate + 0.193398 L-Arginine + 0.0261242 CTP + 0.261005 L-Glutamine + 0.216753 L-Serine + 0.00793966 TPP + 0.00793966 Cu2+ + 0.113498 L-Methionine + 0.0282247 UTP + 0.00793966 Ca2+ + 0.0544956 L-Tryptophan + 0.176189 L-Phenylalanine + 41.257 H+ + 0.11104 L-Tyrosine + 0.056954 L-Cysteine + 0.00793966 Tetrahydrofolate + 0.00793966 Cl- + 0.34746 L-Leucine + 0.0131947 dATP + 0.00793966 Putrescine + 0.0819482 L-Histidine + 0.161028 L-Proline + 0.148326 L-Asparagine + 0.00793966 Co2+ + 0.307716 L-Valine + 0.186842 L-Threonine + 0.00793966 Calomide + 0.00793966 10-Formyltetrahydrofolate + 0.00793966 K+ + 0.00793966 Riboflavin + 0.0136784 dGTP + 0.00793966 Mg + 0.00793966 Spermidine + 0.270429 L-Isoleucine + 0.00793966 5-Methyltetrahydrofolate + 0.0136784 dCTP + 0.0131947 TTP + 0.00793966 Siroheme + 0.00180606 Bactoprenyl diphosphate + 0.00793966 Fe2+ + 0.00793966 fe3 + 0.00180606 tcam + 0.00793966 ACP + 0.00793966 2-Demethylmenaquinone 8 + 0.00793966 Menaquinone 8 + 0.00858713 phosphatidylethanolamine dioctadecanoyl + 0.00858713 Phosphatidylglycerol dioctadecanoyl + 0.00793966 Ubiquinone-8 + 0.00180606 Peptidoglycan polymer (n subunits) + 0.00180606 glycerol teichoic acid (n=45), linked, unsubstituted + 0.00180606 glycerol teichoic acid (n=45), linked, D-ala substituted + 0.00180606 glycerol teichoic acid (n=45), linked, glucose substituted + 0.00858713 Diisoheptadecanoylphosphatidylethanolamine + 0.00858713 Dianteisoheptadecanoylphosphatidylethanolamine + 0.00858713 Diisoheptadecanoylphosphatidylglycerol + 0.00858713 Dianteisoheptadecanoylphosphatidylglycerol + 0.00180606 Stearoyllipoteichoic acid (n=24), linked, unsubstituted + 0.00180606 Isoheptadecanoyllipoteichoic acid (n=24), linked, unsubstituted + 0.00180606 Anteisoheptadecanoyllipoteichoic acid (n=24), linked, unsubstituted + 0.00180606 Stearoyllipoteichoic acid (n=24), linked, glucose substituted + 0.00180606 Isoheptadecanoyllipoteichoic acid (n=24), linked, glucose substituted + 0.00180606 Anteisoheptadecanoyllipoteichoic acid (n=24), linked, glucose substituted + 0.00180606 Stearoyllipoteichoic acid (n=24), linked, N-acetyl-D-glucosamine + 0.00180606 Isoheptadecanoyllipoteichoic acid (n=24), linked, N-acetyl-D-glucosamine + 0.00180606 Anteisoheptadecanoyllipoteichoic acid (n=24), linked, N-acetyl-D-glucosamine + 0.00180606 Stearoyllipoteichoic acid (n=24), linked, D-alanine substituted + 0.00180606 Isoheptadecanoyllipoteichoic acid (n=24), linked, D-alanine substituted + 0.00180606 Anteisoheptadecanoyllipoteichoic acid (n=24), linked, D-alanine substituted + 0.00858713 Stearoylcardiolipin (B. subtilis) + 0.00858713 Isoheptadecanoylcardiolipin (B. subtilis) + 0.00858713 Anteisoheptadecanoylcardiolipin (B. subtilis) + Protein biosynthesis + DNA replication + RNA transcription => 45.354 H2O + 41.257 ADP + 41.2491 Phosphate + 0.184893 PPi + 0.00793966 Dimethylbenzimidazole + 0.00793966 Cobinamide + Biomass + 0.00793966 apo-ACP + 0.00722423 Peptidoglycan polymer (n-1 subunits)